One subsystem of ecModel_batch (SysBioChalmers/EnzymeConstrained_humanModels), a genome-scale metabolic model of Homo sapiens: 28 reactions and 19 genes.

- 2-amino-3-carboxymuconate semialdehyde -> H+ + H2O + quinolinate in the cytosol. HMR_4250, no gene assigned.
- crotonyl-CoA + H2O -> pmet_HMR_3164 in the mitochondria. (arm), encoded by HADHA or EHHADH or ECHS1.
- pmet_HMR_3164 [mitochondria] + 4.9017e-08 prot_P40939 [extracellular] -> (S)-3-hydroxybutyryl-CoA [mitochondria]. (No1), encoded by HADHA.
- (S)-3-hydroxybutyryl-CoA + NAD+ -> pmet_HMR_3166 in the mitochondria. (arm), encoded by HSD17B10 or HADHA or HADH.
- pmet_HMR_3166 [mitochondria] + 1.5288e-07 prot_Q99714 [extracellular] -> acetoacetyl-CoA [mitochondria] + H+ [mitochondria] + NADH [mitochondria]. (No1), encoded by HSD17B10.
- acetoacetyl-CoA [mitochondria] + CoA [mitochondria] + 9.4162e-06 prot_P24752 [extracellular] -> 2 acetyl-CoA [mitochondria]. (No1), encoded by ACAT1.
- 2 acetyl-CoA [mitochondria] + 3.0864e-07 prot_P24752 [extracellular] -> acetoacetyl-CoA [mitochondria] + CoA [mitochondria]. (reversible) (No1), encoded by ACAT1.
- 1.8519e-05 prot_P40939 [extracellular] + pmet_HMR_3166 [mitochondria] -> acetoacetyl-CoA [mitochondria] + H+ [mitochondria] + NADH [mitochondria]. (No2), encoded by HADHA.
- pmet_HMR_3166 [mitochondria] + 1.5288e-07 prot_Q16836 [extracellular] -> acetoacetyl-CoA [mitochondria] + H+ [mitochondria] + NADH [mitochondria]. (No3), encoded by HADH.
- pmet_HMR_3164 [mitochondria] + 4.9017e-08 prot_Q08426 [extracellular] -> (S)-3-hydroxybutyryl-CoA [mitochondria]. (No2), encoded by EHHADH.
- pmet_HMR_3164 [mitochondria] + 4.9017e-08 prot_P30084 [extracellular] -> (S)-3-hydroxybutyryl-CoA [mitochondria]. (No3), encoded by ECHS1.
- 3-hydroxy-L-kynurenine [cytosol] + H+ [cytosol] + 0.00011201 prot_P20711 [extracellular] -> 3-hydroxykynurenamine [cytosol] + CO2 [cytosol]. (No1), encoded by DDC.
- 3-hydroxykynurenamine + O2 -> pmet_HMR_8092 in the cytosol. (arm), encoded by MAOB or MAOA.
- 5.144e-05 prot_P27338 [extracellular] + pmet_HMR_8092 [cytosol] -> 4,8-dihydroxyquinoline [cytosol] + H+ [cytosol] + H2O2 [cytosol] + NH3 [cytosol]. (No1), encoded by MAOB.
- 5.144e-05 prot_P21397 [extracellular] + pmet_HMR_8092 [cytosol] -> 4,8-dihydroxyquinoline [cytosol] + H+ [cytosol] + H2O2 [cytosol] + NH3 [cytosol]. (No2), encoded by MAOA.
- H2O + indole-3-acetaldehyde + NAD+ -> pmet_HMR_8563 in the mitochondria. (arm), encoded by ALDH2 or ALDH1B1 or ALDH7A1.
- 2.4582e-05 prot_P05091 [extracellular] + pmet_HMR_8563 [mitochondria] -> 2 H+ [mitochondria] + indoleacetate [mitochondria] + NADH [mitochondria]. (No1), encoded by ALDH2.
- 2.4582e-05 prot_P30837 [extracellular] + pmet_HMR_8563 [mitochondria] -> 2 H+ [mitochondria] + indoleacetate [mitochondria] + NADH [mitochondria]. (No2), encoded by ALDH1B1.
- 2.4582e-05 prot_P49419 [extracellular] + pmet_HMR_8563 [mitochondria] -> 2 H+ [mitochondria] + indoleacetate [mitochondria] + NADH [mitochondria]. (No3), encoded by ALDH7A1.
- AKG + kynurenine -> pmet_HMR_8564 in the cytosol. (arm), encoded by AADAT or KYAT3 or KYAT1.
- 6.3131e-07 prot_Q8N5Z0 [extracellular] + pmet_HMR_8564 [cytosol] -> 4-(2-aminophenyl)-2,4-dioxobutanoate [cytosol] + glutamate [cytosol]. (No1), encoded by AADAT.
- 6.3131e-07 prot_Q6YP21 [extracellular] + pmet_HMR_8564 [cytosol] -> 4-(2-aminophenyl)-2,4-dioxobutanoate [cytosol] + glutamate [cytosol]. (No2), encoded by KYAT3.
- 6.3131e-07 prot_Q16773 [extracellular] + pmet_HMR_8564 [cytosol] -> 4-(2-aminophenyl)-2,4-dioxobutanoate [cytosol] + glutamate [cytosol]. (No3), encoded by KYAT1.
- H+ + melatonin + NADPH + O2 -> pmet_HMR_8566 in the cytosol. (arm), encoded by CYP1B1 or CYP1A1 or CYP1A2 or CYP2C19.
- pmet_HMR_8566 [cytosol] + 2.1786e-05 prot_Q16678 [extracellular] -> 6-hydroxymelatonin [cytosol] + H2O [cytosol] + NADP+ [cytosol]. (No1), encoded by CYP1B1.
- pmet_HMR_8566 [cytosol] + 2.1786e-05 prot_P04798 [extracellular] -> 6-hydroxymelatonin [cytosol] + H2O [cytosol] + NADP+ [cytosol]. (No2), encoded by CYP1A1.
- pmet_HMR_8566 [cytosol] + 2.1786e-05 prot_P05177 [extracellular] -> 6-hydroxymelatonin [cytosol] + H2O [cytosol] + NADP+ [cytosol]. (No3), encoded by CYP1A2.
- pmet_HMR_8566 [cytosol] + 1.177e-05 prot_P33261 [extracellular] -> 6-hydroxymelatonin [cytosol] + H2O [cytosol] + NADP+ [cytosol]. (No4), encoded by CYP2C19.

Subsystem: Tryptophan metabolism